Pathway: Biosynthesis of unsaturated fatty acids - Ochrobactrum sp. EEELCW01
KEGG pathway ocl01040
Organism: Ochrobactrum sp. EEELCW01 (Prokaryotes > Bacteria > Alphaproteobacteria > Ochrobactrum)
Genes are placed on KEGG's reference pathway by orthology. The organism may not use every step.
Only part of this genome's gene assignments is listed here.
Class: Metabolism > Lipid metabolism

## Reactions
* Palmitoyl-CoA => Hexadecanoic acid. Palmitoyl-CoA + H2O <=> CoA + Hexadecanoic acid (R01274, EC 3.1.2.20). Catalysed by acyl-CoA thioesterase II: tesB (GTN27_11525).
